A KEGG organism pathway
Organism: Burkholderia plantarii ATCC 43733 (Prokaryotes > Bacteria > Betaproteobacteria > Burkholderia) (part 9 of 11)
Genes are placed on KEGG's reference pathway by orthology. The organism may not use every step.

Further reactions
(S)-3-Methyl-2-oxopentanoic acid <=> [Dihydrolipoyllysine-residue (2-methylpropanoyl)transferase] S-(2-methylbutanoyl)dihydrolipoyllysine. (S)-3-Methyl-2-oxopentanoic acid + Enzyme N6-(lipoyl)lysine <=> [Dihydrolipoyllysine-residue (2-methylpropanoyl)transferase] S-(2-methylbutanoyl)dihydrolipoyllysine + CO2 (R04225, EC 1.2.4.4). Catalysed by 2-oxoisovalerate dehydrogenase E1 component subunit alpha: bpln_2g02820; 2-oxoisovalerate dehydrogenase E1 component subunit beta: bpln_2g02830.
(S)-2-Methylbutanoyl-CoA <=> [Dihydrolipoyllysine-residue (2-methylpropanoyl)transferase] S-(2-methylbutanoyl)dihydrolipoyllysine. (S)-2-Methylbutanoyl-CoA + Enzyme N6-(dihydrolipoyl)lysine <=> CoA + [Dihydrolipoyllysine-residue (2-methylpropanoyl)transferase] S-(2-methylbutanoyl)dihydrolipoyllysine (R03174, EC 2.3.1.168). Catalysed by 2-oxoisovalerate dehydrogenase E2 component (dihydrolipoyl transacylase): bpln_2g02840.
D-Fructose <=> D-Fructose 6-phosphate. ATP + D-Fructose <=> ADP + D-Fructose 6-phosphate (R00760, EC 2.7.1.4). Catalysed by fructokinase: bpln_1g29970, bpln_1g33470.
D-Fructose 1-phosphate <=> Glycerone phosphate. D-Fructose 1-phosphate <=> Glycerone phosphate + D-Glyceraldehyde (R02568, EC 4.1.2.13). Catalysed by fructose-bisphosphate aldolase, class II: bpln_1g30220.
D-Mannose <=> D-Mannose 6-phosphate. Protein N(pi)-phospho-L-histidine + D-Mannose <=> Protein histidine + D-Mannose 6-phosphate (R02630, EC 2.7.1.191). Catalysed by mannose PTS system EIIA component: bpln_1g32600.
alpha-D-Glucose <=> beta-D-Glucose (R01602, EC 5.1.3.3). Catalysed by aldose 1-epimerase: bpln_1g04950, bpln_1g14820, bpln_1g22710, bpln_2g02300, bpln_2g14030, bpln_2g14040.
beta-D-Glucose <=> beta-D-Glucose 6-phosphate. ATP + beta-D-Glucose <=> ADP + beta-D-Glucose 6-phosphate (R01600, EC 2.7.1.2). Catalysed by glucokinase: bpln_1g07980.
beta-D-Glucose <=> beta-D-Glucose 6-phosphate. Polyphosphate + beta-D-Glucose <=> Polyphosphate + beta-D-Glucose 6-phosphate (R02187, EC 2.7.1.63). Catalysed by polyphosphate glucokinase: bpln_2g14270.
CTP <=> CMP. CTP + H2O <=> CMP + Diphosphate (R00515, EC 3.6.1.-). Catalysed by nucleoside triphosphate pyrophosphatase: bpln_1g27510.
CMP <=> Cytidine. CMP + H2O <=> Cytidine + Orthophosphate (R00511, EC 3.1.3.5). Catalysed by 5'/3'-nucleotidase: bpln_1g21640.
Cytidine <=> Uridine. Cytidine + H2O <=> Uridine + Ammonia (R01878, EC 3.5.4.5). Catalysed by cytidine deaminase: bpln_2g23250.
Uracil <=> Cytosine. Cytosine + H2O <=> Uracil + Ammonia (R00974, EC 3.5.4.1). Catalysed by cytosine/creatinine deaminase: bpln_2g12890.
CDP <=> CMP. ATP + CMP <=> ADP + CDP (R00512, EC 2.7.4.25). Catalysed by CMP/dCMP kinase: bpln_1g08720.
dCTP <=> dUTP. dCTP + H2O <=> dUTP + Ammonia (R02325, EC 3.5.4.13). Catalysed by dCTP deaminase: bpln_1g28530, bpln_2g10570, bpln_2g10580.
dUDP <=> dUMP. ATP + dUMP <=> ADP + dUDP (R02098, EC 2.7.4.9). Catalysed by dTMP kinase: bpln_1g22280.
dUTP <=> UTP. UTP + Formate <=> dUTP + CO2 + H2O (R11635, EC 1.1.98.6). Catalysed by ribonucleoside-triphosphate reductase (formate): bpln_2g23940.
CTP <=> dCTP. CTP + Formate <=> dCTP + CO2 + H2O (R11636, EC 1.1.98.6). Catalysed by ribonucleoside-triphosphate reductase (formate): bpln_2g23940.
(S)-5-Amino-3-oxohexanoic acid <=> L-3-Aminobutyryl-CoA. (S)-5-Amino-3-oxohexanoic acid + Acetyl-CoA <=> L-3-Aminobutyryl-CoA + Acetoacetate (R10564, EC 2.3.1.247). Catalysed by 3-keto-5-aminohexanoate cleavage enzyme: bpln_2g18490.
D-Lysine <=> 6-Amino-2-oxohexanoate. D-Lysine + 2-Oxo acid <=> 6-Amino-2-oxohexanoate + D-Amino acid (R02851, EC 2.6.1.21). Catalysed by D-alanine transaminase: bpln_1g32850.
L-Pipecolate <=> Delta1-Piperideine-2-carboxylate. L-Pipecolate + NAD+ <=> Delta1-Piperideine-2-carboxylate + NADH + H+ (R02201, EC 1.5.1.1). Catalysed by 1-piperideine-2-carboxylate/1-pyrroline-2-carboxylate reductase [NAD(P)H]: bpln_2g21410.
L-Serine <=> D-Serine (R00589, EC 5.1.1.10). Catalysed by amino-acid racemase: bpln_1g25790.
L-Serine <=> Dehydroalanine. L-Serine <=> Dehydroalanine + H2O (R00590, EC 4.3.1.17). Catalysed by L-serine dehydratase: bpln_1g00950, bpln_2g07070.
L-Serine <=> L-Cysteine. L-Serine + Hydrogen sulfide <=> L-Cysteine + H2O (R00891, EC 4.2.1.22). Catalysed by cystathionine beta-synthase: bpln_2g04310.
L-Serine <=> 5,10-Methylenetetrahydromethanopterin. L-Serine + 5,6,7,8-Tetrahydromethanopterin <=> 5,10-Methylenetetrahydromethanopterin + Glycine + H2O (R09099, EC 2.1.2.1). Catalysed by glycine hydroxymethyltransferase: bpln_1g06620, bpln_2g04230.
D-Glycerate <=> 2-Hydroxy-3-oxopropanoate. D-Glycerate + NAD+ <=> 2-Hydroxy-3-oxopropanoate + NADH + H+ (R01745, EC 1.1.1.60). Catalysed by 2-hydroxy-3-oxopropionate reductase: bpln_1g22160.
D-Glycerate <=> 2-Hydroxy-3-oxopropanoate. D-Glycerate + NADP+ <=> 2-Hydroxy-3-oxopropanoate + NADPH + H+ (R01747, EC 1.1.1.60). Catalysed by 2-hydroxy-3-oxopropionate reductase: bpln_1g22160.
Chitin <=> N-Acetyl-D-glucosamine. Chitin + H2O <=> N-Acetyl-D-glucosamine + Chitin (R01206, EC 3.2.1.14). Catalysed by chitinase: bpln_2g08390, bpln_2g09000.
N-Acetyl-D-glucosamine <=> N-Acetyl-alpha-D-glucosamine 1-phosphate. N-Acetyl-D-glucosamine + ATP <=> N-Acetyl-alpha-D-glucosamine 1-phosphate + ADP (R08968, EC 2.7.1.162, 2.7.1.-). Catalysed by N-acetylmuramate 1-kinase: bpln_1g31270.
Chitin <=> Chitobiose. Chitin + H2O <=> Chitobiose + Chitin (R02334, EC 3.2.1.14). Catalysed by chitinase: bpln_2g08390, bpln_2g09000.
Chitobiose <=> N-Acetyl-D-glucosamine. Chitobiose + H2O <=> 2 N-Acetyl-D-glucosamine (R00022, EC 3.2.1.52). Catalysed by beta-N-acetylhexosaminidase: bpln_1g09640.
Uroporphyrinogen I <=> Coproporphyrinogen I. Uroporphyrinogen I <=> Coproporphyrinogen I + 4 CO2 (R04972, EC 4.1.1.37). Catalysed by uroporphyrinogen decarboxylase: bpln_1g00760.
Protoporphyrin <=> Magnesium protoporphyrin. ATP + Protoporphyrin + Magnesium cation + H2O <=> ADP + Orthophosphate + Magnesium protoporphyrin + 2 H+ (R03877, EC 6.6.1.1). Catalysed by magnesium chelatase subunit I: bpln_1g17030.
Heme <=> Heme O. Heme + H2O + trans,trans-Farnesyl diphosphate <=> Heme O + Diphosphate (R07411, EC 2.5.1.141). Catalysed by heme o synthase: bpln_1g32350.
Heme O <=> Heme A. Heme O + H2O + 2 Acceptor <=> Heme A + 2 Reduced acceptor (R07412, EC 1.17.99.9). Catalysed by heme a synthase: bpln_1g32360.
L-Proline <=> 1-Pyrroline-2-carboxylate. L-Proline + NAD+ <=> 1-Pyrroline-2-carboxylate + NADH + H+ (R01246, EC 1.5.1.1). Catalysed by 1-piperideine-2-carboxylate/1-pyrroline-2-carboxylate reductase [NAD(P)H]: bpln_2g21410.
L-Proline <=> 1-Pyrroline-2-carboxylate. L-Proline + NADP+ <=> 1-Pyrroline-2-carboxylate + NADPH + H+ (R01249, EC 1.5.1.1). Catalysed by 1-piperideine-2-carboxylate/1-pyrroline-2-carboxylate reductase [NAD(P)H]: bpln_2g21410.
Hydroxyproline <=> L-1-Pyrroline-3-hydroxy-5-carboxylate. Hydroxyproline + NAD+ <=> L-1-Pyrroline-3-hydroxy-5-carboxylate + NADH + H+ (R03291, EC 1.5.1.2). Catalysed by pyrroline-5-carboxylate reductase: bpln_1g05890.
Hydroxyproline <=> L-1-Pyrroline-3-hydroxy-5-carboxylate. Hydroxyproline + NADP+ <=> L-1-Pyrroline-3-hydroxy-5-carboxylate + NADPH + H+ (R03293, EC 1.5.1.2). Catalysed by pyrroline-5-carboxylate reductase: bpln_1g05890.
L-Proline <=> D-Proline (R01255, EC 5.1.1.4). Catalysed by proline racemase: bpln_2g07040, bpln_2g21390.
alpha-D-Ribose 1-phosphate <=> D-Ribose 5-phosphate (R01057, EC 5.4.2.2). Catalysed by phosphomannomutase / phosphoglucomutase: bpln_1g07270.
UMP <=> UTP. UTP + H2O <=> UMP + Diphosphate (R00662, EC 3.6.1.-). Catalysed by nucleoside triphosphate pyrophosphatase: bpln_1g27510.
UMP <=> Uridine. UMP + H2O <=> Uridine + Orthophosphate (R00963, EC 3.1.3.5). Catalysed by 5'/3'-nucleotidase: bpln_1g21640.
UMP <=> Uracil. UMP + Diphosphate <=> Uracil + 5-Phospho-alpha-D-ribose 1-diphosphate (R00966, EC 2.4.2.9). Catalysed by uracil phosphoribosyltransferase: bpln_1g27440; pyrimidine operon attenuation protein / uracil phosphoribosyltransferase: bpln_1g07090.
Thiamin diphosphate <=> Thiamin monophosphate. Thiamin diphosphate + H2O <=> Thiamin monophosphate + Orthophosphate (R00615, EC 3.6.1.-). Catalysed by ribosome biogenesis GTPase / thiamine phosphate phosphatase: bpln_1g09030.
Thiamin diphosphate <=> Thiamin triphosphate. Thiamin diphosphate + ADP <=> Thiamin triphosphate + AMP (R11319, EC 2.7.4.3). Catalysed by adenylate kinase: bpln_1g29570.
1-Phosphatidyl-D-myo-inositol <=> Inositol 1-phosphate. 1-Phosphatidyl-D-myo-inositol + H2O <=> Inositol 1-phosphate + 1,2-Diacyl-sn-glycerol (R03332, EC 3.1.4.3, 4.6.1.13). Catalysed by phospholipase C: bpln_1g09840, bpln_1g17350, bpln_2g07490, bpln_2g13580; 1-phosphatidylinositol phosphodiesterase: bpln_1g07890.
Inositol 1-phosphate <=> myo-Inositol. Inositol 1-phosphate + H2O <=> myo-Inositol + Orthophosphate (R01185, EC 3.1.3.25). Catalysed by myo-inositol-1(or 4)-monophosphatase: bpln_1g10500, bpln_1g24990.
myo-Inositol <=> 2,4,6/3,5-Pentahydroxycyclohexanone. myo-Inositol + NAD+ <=> 2,4,6/3,5-Pentahydroxycyclohexanone + NADH + H+ (R01183, EC 1.1.1.18). Catalysed by myo-inositol 2-dehydrogenase / D-chiro-inositol 1-dehydrogenase: bpln_1g15020, bpln_1g15030.
2,4,6/3,5-Pentahydroxycyclohexanone <=> 3D-3,5/4-Trihydroxycyclohexane-1,2-dione. 2,4,6/3,5-Pentahydroxycyclohexanone <=> 3D-3,5/4-Trihydroxycyclohexane-1,2-dione + H2O (R02782, EC 4.2.1.44). Catalysed by inosose dehydratase: bpln_1g14950.
3D-3,5/4-Trihydroxycyclohexane-1,2-dione <=> 5-Deoxy-D-glucuronate. 3D-3,5/4-Trihydroxycyclohexane-1,2-dione + H2O <=> 5-Deoxy-D-glucuronate (R08603, EC 3.7.1.22). Catalysed by 3D-(3,5/4)-trihydroxycyclohexane-1,2-dione acylhydrolase (decyclizing): bpln_1g14960.
5-Deoxy-D-glucuronate <=> 2-Deoxy-5-keto-D-gluconic acid (R08503, EC 5.3.1.30). Catalysed by 5-deoxy-glucuronate isomerase: bpln_1g14940.
Menaquinone <=> Menaquinol. Menaquinone + H+ + NADH <=> Menaquinol + NAD+ (R02964, EC 1.6.5.2). Catalysed by NAD(P)H dehydrogenase (quinone): bpln_1p0990; NAD(P)H dehydrogenase (quinone): bpln_1g15250.
4-Hydroxybenzoate <=> 3,4-Dihydroxybenzoate. 4-Hydroxybenzoate + Oxygen + NADPH + H+ <=> 3,4-Dihydroxybenzoate + NADP+ + H2O (R01298, EC 1.14.13.2). Catalysed by p-hydroxybenzoate 3-monooxygenase: bpln_2g00790.
2-Polyprenyl-6-methoxyphenol <=> 2-Polyprenyl-6-methoxy-1,4-benzoquinone. 2-Polyprenyl-6-methoxyphenol + Oxygen <=> 2-Polyprenyl-6-methoxy-1,4-benzoquinone + H2O (R08773, EC 1.14.13.-). Catalysed by 2-octaprenyl-6-methoxyphenol hydroxylase: bpln_1g05560.
2-Polyprenyl-6-methoxy-1,4-benzoquinone <=> 2-Polyprenyl-3-methyl-6-methoxy-1,4-benzoquinone. 2-Polyprenyl-6-methoxy-1,4-benzoquinone + S-Adenosyl-L-methionine <=> 2-Polyprenyl-3-methyl-6-methoxy-1,4-benzoquinone + S-Adenosyl-L-homocysteine (R08774). Catalysed by demethylmenaquinone methyltransferase / 2-methoxy-6-polyprenyl-1,4-benzoquinol methylase: bpln_1g31490.
2-Polyprenyl-3-methyl-6-methoxy-1,4-benzoquinone <=> 2-Polyprenyl-3-methyl-5-hydroxy-6-methoxy-1,4-benzoquinone. 2-Polyprenyl-3-methyl-6-methoxy-1,4-benzoquinone + Reduced acceptor + Oxygen <=> 2-Polyprenyl-3-methyl-5-hydroxy-6-methoxy-1,4-benzoquinone + Acceptor + H2O (R08775, EC 1.14.13.-). Catalysed by 3-demethoxyubiquinol 3-hydroxylase: bpln_1g04240.
Links Ubiquinol and Ubiquinone. 2 Ubiquinol + Oxygen + 4 H+ <=> 2 Ubiquinone + 2 H2O + 4 H+ (R11325, EC 7.1.1.7). Catalysed by cytochrome bd ubiquinol oxidase subunit I: bpln_1g32180, bpln_2g13020, bpln_2g28310; cytochrome bd ubiquinol oxidase subunit II: bpln_1g32190, bpln_2g13030, bpln_2g28320.
Links Ubiquinol and Ubiquinone. 2 Ubiquinol + Oxygen + 8 H+ <=> 2 Ubiquinone + 2 H2O + 8 H+ (R11335, EC 7.1.1.3). Catalysed by cytochrome o ubiquinol oxidase subunit II: bpln_2g03750, bpln_2g23120; cytochrome o ubiquinol oxidase subunit I: bpln_2g03760, bpln_2g23110.
meso-2,6-Diaminoheptanedioate <=> UDP-N-acetylmuramoyl-L-alanyl-gamma-D-glutamyl-meso-2,6-diaminopimelate. ATP + UDP-N-acetylmuramoyl-L-alanyl-D-glutamate + meso-2,6-Diaminoheptanedioate <=> ADP + Orthophosphate + UDP-N-acetylmuramoyl-L-alanyl-gamma-D-glutamyl-meso-2,6-diaminopimelate (R02788, EC 6.3.2.13). Catalysed by UDP-N-acetylmuramoyl-L-alanyl-D-glutamate--2,6-diaminopimelate ligase: bpln_1g04290.
UDP-N-acetylmuramoyl-L-alanyl-gamma-D-glutamyl-meso-2,6-diaminopimelate <=> UDP-N-acetylmuramoyl-L-alanyl-D-glutamyl-6-carboxy-L-lysyl-D-alanyl-D-alanine. ATP + UDP-N-acetylmuramoyl-L-alanyl-gamma-D-glutamyl-meso-2,6-diaminopimelate + D-Alanyl-D-alanine <=> ADP + Orthophosphate + UDP-N-acetylmuramoyl-L-alanyl-D-glutamyl-6-carboxy-L-lysyl-D-alanyl-D-alanine (R04617, EC 6.3.2.10). Catalysed by UDP-N-acetylmuramoyl-tripeptide--D-alanyl-D-alanine ligase: bpln_1g04300.
UDP-N-acetylmuramoyl-L-alanyl-D-glutamyl-6-carboxy-L-lysyl-D-alanyl-D-alanine <=> Undecaprenyl-diphospho-N-acetylmuramoyl-L-alanyl-D-glutamyl-meso-2,6-diaminopimeloyl-D-alanyl-D-alanine. UDP-N-acetylmuramoyl-L-alanyl-D-glutamyl-6-carboxy-L-lysyl-D-alanyl-D-alanine + di-trans,poly-cis-Undecaprenyl phosphate <=> UMP + Undecaprenyl-diphospho-N-acetylmuramoyl-L-alanyl-D-glutamyl-meso-2,6-diaminopimeloyl-D-alanyl-D-alanine (R05630, EC 2.7.8.13). Catalysed by phospho-N-acetylmuramoyl-pentapeptide-transferase: bpln_1g04310.
Undecaprenyl-diphospho-N-acetylmuramoyl-L-alanyl-D-glutamyl-meso-2,6-diaminopimeloyl-D-alanyl-D-alanine <=> Undecaprenyl-diphospho-N-acetylmuramoyl-(N-acetylglucosamine)-L-alanyl-D-glutamyl-meso-2,6-diaminopimeloyl-D-alanyl-D-alanine. Undecaprenyl-diphospho-N-acetylmuramoyl-L-alanyl-D-glutamyl-meso-2,6-diaminopimeloyl-D-alanyl-D-alanine + UDP-N-acetyl-alpha-D-glucosamine <=> Undecaprenyl-diphospho-N-acetylmuramoyl-(N-acetylglucosamine)-L-alanyl-D-glutamyl-meso-2,6-diaminopimeloyl-D-alanyl-D-alanine + UDP (R05032, EC 2.4.1.227). Catalysed by UDP-N-acetylglucosamine--N-acetylmuramyl-(pentapeptide) pyrophosphoryl-undecaprenol N-acetylglucosamine transferase: bpln_1g04340, bpln_2g14500.
alpha,alpha-Trehalose <=> D-Glucose. alpha,alpha-Trehalose + H2O <=> 2 D-Glucose (R00010, EC 3.2.1.28). Catalysed by alpha,alpha-trehalase: bpln_2g24250.
UDP-glucose <=> alpha,alpha'-Trehalose 6-phosphate. UDP-glucose + alpha-D-Glucose 6-phosphate <=> UDP + alpha,alpha'-Trehalose 6-phosphate (R02737, EC 2.4.1.15). Catalysed by trehalose 6-phosphate synthase: bpln_1g09770, bpln_1g28220, bpln_2g23560, bpln_2g25000.
alpha,alpha'-Trehalose 6-phosphate <=> alpha,alpha-Trehalose. alpha,alpha'-Trehalose 6-phosphate + H2O <=> alpha,alpha-Trehalose + Orthophosphate (R02778, EC 3.1.3.12). Catalysed by trehalose 6-phosphate phosphatase: bpln_1g09760.
UDP-glucose <=> Cellulose. UDP-glucose + Cellulose <=> UDP + Cellulose (R02889, EC 2.4.1.12). Catalysed by cellulose synthase (UDP-forming): bpln_2g28000.
Cellobiose <=> D-Glucose. Cellobiose + H2O <=> 2 D-Glucose (R00306, EC 3.2.1.21). Catalysed by beta-glucosidase: bpln_2g26540.
Cellulose <=> Cellodextrin. Cellulose + H2O <=> Cellulose + Cellodextrin (R11307, EC 3.2.1.4). Catalysed by endoglucanase: bpln_2g20780.
Cellodextrin <=> Cellobiose. Cellodextrin + (n-2) H2O <=> (n-2) D-Glucose + Cellobiose (R02887, EC 3.2.1.21). Catalysed by beta-glucosidase: bpln_2g26540.
Cellodextrin <=> Cellobiose (R11308, EC 3.2.1.4). Catalysed by endoglucanase: bpln_2g20780.
beta-D-Glucoside <=> D-Glucose. beta-D-Glucoside + H2O <=> D-Glucose + ROH (R03527, EC 3.2.1.21). Catalysed by beta-glucosidase: bpln_2g26540.
D-Glucuronolactone <=> D-Glucarate. D-Glucuronolactone + NAD+ + 2 H2O <=> D-Glucarate + NADH + H+ (R02957, EC 1.2.1.3). Catalysed by aldehyde dehydrogenase (NAD+): bpln_1g28420, bpln_2g16870, bpln_2g26180.
D-Glucarate <=> 5-Dehydro-4-deoxy-D-glucarate. D-Glucarate <=> 5-Dehydro-4-deoxy-D-glucarate + H2O (R02752, EC 4.2.1.40). Catalysed by glucarate dehydratase: bpln_1g13850, bpln_2g00180.
5-Dehydro-4-deoxy-D-glucarate <=> 2,5-Dioxopentanoate. 5-Dehydro-4-deoxy-D-glucarate <=> 2,5-Dioxopentanoate + H2O + CO2 (R02279, EC 4.2.1.41). Catalysed by 5-dehydro-4-deoxyglucarate dehydratase: bpln_2g00190, bpln_2g05190.
D-Glucarate <=> 2-Dehydro-3-deoxy-D-glucarate. D-Glucarate <=> 2-Dehydro-3-deoxy-D-glucarate + H2O (R08056, EC 4.2.1.40). Catalysed by glucarate dehydratase: bpln_1g13850, bpln_2g00180.
L-Gulonate <=> D-Fructuronate. L-Gulonate + NAD+ <=> D-Fructuronate + NADH + H+ (R10848, EC 1.1.1.380). Catalysed by L-gulonate 5-dehydrogenase: bpln_2g01550.
2-Dehydro-3-deoxy-L-arabinonate <=> 2,5-Dioxopentanoate. 2-Dehydro-3-deoxy-L-arabinonate <=> 2,5-Dioxopentanoate + H2O (R02278, EC 4.2.1.43). Catalysed by 2-keto-3-deoxy-L-arabinonate dehydratase: bpln_1g18020.
L-Arabinose <=> L-Arabinono-1,4-lactone. L-Arabinose + NAD+ <=> L-Arabinono-1,4-lactone + NADH + H+ (R01757, EC 1.1.1.376). Catalysed by L-arabinose 1-dehydrogenase: bpln_1g18010.
L-Arabinono-1,4-lactone <=> L-Arabinonate. L-Arabinono-1,4-lactone + H2O <=> L-Arabinonate (R02526, EC 3.1.1.15). Catalysed by L-arabinonolactonase: bpln_2g09590.
L-Arabinonate <=> 2-Dehydro-3-deoxy-L-arabinonate. L-Arabinonate <=> 2-Dehydro-3-deoxy-L-arabinonate + H2O (R02522, EC 4.2.1.25). Catalysed by L-arabonate dehydrase: bpln_1g18040.
L-Arabinose <=> L-Arabinono-1,4-lactone. L-Arabinose + NADP+ <=> L-Arabinono-1,4-lactone + NADPH + H+ (R10787, EC 1.1.1.376). Catalysed by L-arabinose 1-dehydrogenase: bpln_1g18010.
O-Succinyl-L-homoserine <=> L-Homocysteine. O-Succinyl-L-homoserine + Hydrogen sulfide <=> L-Homocysteine + Succinate (R01288, EC 2.5.1.-). Catalysed by O-succinylhomoserine sulfhydrylase: bpln_2g18710.
Indole-3-acetaldehyde <=> Indole-3-acetate. Indole-3-acetaldehyde + NAD+ + H2O <=> Indole-3-acetate + NADH + H+ (R02678, EC 1.2.1.3). Catalysed by aldehyde dehydrogenase (NAD+): bpln_1g28420, bpln_2g16870, bpln_2g26180.
(Indol-3-yl)acetamide <=> Indole-3-acetate. (Indol-3-yl)acetamide + H2O <=> Indole-3-acetate + Ammonia (R03096, EC 3.5.1.4). Catalysed by amidase: bpln_1g01790, bpln_1g25050, bpln_2g10910, bpln_2g12740, bpln_2g16370, bpln_2g18430, bpln_2g21050.
3-Indoleacetonitrile <=> Indole-3-acetate. 3-Indoleacetonitrile + 2 H2O <=> Indole-3-acetate + Ammonia (R03093, EC 3.5.5.1). Catalysed by nitrilase: bpln_1g01340, bpln_1p0470, bpln_2g03860, bpln_2g10140, bpln_2g11540.
4-Hydroxybenzoyl-CoA <=> 4-Hydroxybenzoate. 4-Hydroxybenzoyl-CoA + H2O <=> 4-Hydroxybenzoate + CoA (R01301, EC 3.1.2.23). Catalysed by 4-hydroxybenzoyl-CoA thioesterase: bpln_2g15030.
Phenylacetyl-CoA <=> Phenylacetic acid. Phenylacetyl-CoA + H2O <=> Phenylacetic acid + CoA (R09840, EC 3.1.2.-). Catalysed by acyl-CoA thioesterase: bpln_1g04190.
3-Oxoadipyl-CoA <=> 3-Oxoadipate. Succinyl-CoA + 3-Oxoadipate <=> Succinate + 3-Oxoadipyl-CoA (R02990, EC 2.8.3.6). Catalysed by 3-oxoadipate CoA-transferase, alpha subunit: bpln_2g00800; 3-oxoadipate CoA-transferase, beta subunit: bpln_2g00810.
3-Oxoadipate <=> 2-Maleylacetate. 3-Oxoadipate + NAD+ <=> 2-Maleylacetate + NADH + H+ (R02988, EC 1.3.1.32). Catalysed by maleylacetate reductase: bpln_1g12760.
3-Oxoadipate <=> 2-Maleylacetate. 3-Oxoadipate + NADP+ <=> 2-Maleylacetate + NADPH + H+ (R02989, EC 1.3.1.32). Catalysed by maleylacetate reductase: bpln_1g12760.
L-Formylkynurenine <=> Formylanthranilate. L-Formylkynurenine + H2O <=> Formylanthranilate + L-Alanine (R03936, EC 3.7.1.3). Catalysed by kynureninase: bpln_1g29850.
Formylanthranilate <=> Anthranilate. Formylanthranilate + H2O <=> Formate + Anthranilate (R00988, EC 3.5.1.9). Catalysed by arylformamidase: bpln_1g29840.
Anthranilate <=> L-Kynurenine. L-Kynurenine + H2O <=> Anthranilate + L-Alanine (R00987, EC 3.7.1.3). Catalysed by kynureninase: bpln_1g29850.
3-Hydroxyanthranilate <=> Cinnavalininate. 2 3-Hydroxyanthranilate + 4 Oxygen <=> Cinnavalininate + 2 Superoxide + 2 Hydrogen peroxide + 2 H+ (R02670, EC 1.11.1.21, 1.11.1.6). Catalysed by catalase: bpln_1g00060, bpln_1g05850, bpln_1g10810, bpln_1g14090, bpln_2g02210, bpln_2g03450, bpln_2g27070, bpln_2g27720; catalase-peroxidase: bpln_2g01920, bpln_2g28160.
Nicotinate D-ribonucleotide <=> Nicotinate. Nicotinate D-ribonucleotide + Diphosphate + ADP + Orthophosphate <=> Nicotinate + 5-Phospho-alpha-D-ribose 1-diphosphate + ATP + H2O + H+ (R01724, EC 6.3.4.21). Catalysed by nicotinate phosphoribosyltransferase: bpln_1g09240.
Nicotinate <=> Nicotinamide. Nicotinamide + H2O <=> Nicotinate + Ammonia (R01268, EC 3.5.1.19). Catalysed by nicotinamidase/pyrazinamidase: bpln_1g22350.
Nicotinate D-ribonucleotide <=> Nicotinate D-ribonucleoside. Nicotinate D-ribonucleotide + H2O <=> Nicotinate D-ribonucleoside + Orthophosphate (R03346, EC 3.1.3.5). Catalysed by 5'/3'-nucleotidase: bpln_1g21640.
NAD+ <=> NADP+. ATP + NAD+ <=> ADP + NADP+ (R00104, EC 2.7.1.23). Catalysed by NAD+ kinase: bpln_1g06050.
NAD+ <=> Nicotinamide. NAD+ + Histone N6-acetyl-L-lysine + H2O <=> Nicotinamide + Histone-L-lysine + O-Acetyl-ADP-ribose + H+ (R10633, EC 2.3.1.286). Catalysed by NAD-dependent protein deacetylase/lipoamidase: bpln_2g10210.
NAD+ <=> Nicotinamide. NAD+ + Protein N6-acetyl-L-lysine + H2O <=> Nicotinamide + Protein lysine + O-Acetyl-ADP-ribose + H+ (R10634, EC 2.3.1.286). Catalysed by NAD-dependent protein deacetylase/lipoamidase: bpln_2g10210.
NAD+ <=> NADP+. NADPH + NAD+ + H+ <=> NADP+ + NADH + H+ (R13176, EC 7.1.1.1). Catalysed by proton-translocating NAD(P)+ transhydrogenase subunit alpha: bpln_1g05620, bpln_1g05630, bpln_1g14220; proton-translocating NAD(P)+ transhydrogenase subunit beta: bpln_1g05640.
dGDP <=> dGTP. dGTP + Pyruvate <=> dGDP + Phosphoenolpyruvate (R01858, EC 2.7.1.40). Catalysed by pyruvate kinase: bpln_1g30230.
dGDP <=> dGMP. ATP + dGMP <=> ADP + dGDP (R02090, EC 2.7.4.8). Catalysed by guanylate kinase: bpln_1g08250.
dCDP <=> dCMP. ATP + dCMP <=> ADP + dCDP (R01665, EC 2.7.4.25). Catalysed by CMP/dCMP kinase: bpln_1g08720.
Links Enzyme N6-(lipoyl)lysine + 4-Methyl-2-oxopentanoate and [Dihydrolipoyllysine-residue (2-methylpropanoyl)transferase] S-(3-methylbutanoyl)dihydrolipoyllysine. 4-Methyl-2-oxopentanoate + Enzyme N6-(lipoyl)lysine <=> [Dihydrolipoyllysine-residue (2-methylpropanoyl)transferase] S-(3-methylbutanoyl)dihydrolipoyllysine + CO2 (R01702, EC 1.2.4.4). Catalysed by 2-oxoisovalerate dehydrogenase E1 component subunit alpha: bpln_2g02820; 2-oxoisovalerate dehydrogenase E1 component subunit beta: bpln_2g02830.
L-Alanine <=> L-Aspartate. L-Aspartate <=> L-Alanine + CO2 (R00397, EC 4.1.1.12). Catalysed by aspartate 4-decarboxylase: bpln_1g10290.
L-Alanine <=> D-Alanine (R00401, EC 5.1.1.1). Catalysed by alanine racemase: bpln_1g24430, bpln_2g24030.
Formate <=> CO2. Formate + NAD+ <=> H+ + CO2 + NADH (R00519, EC 1.17.1.9). Catalysed by formate dehydrogenase major subunit: bpln_1g08510, bpln_2g18560, bpln_2g18570; formate dehydrogenase iron-sulfur subunit: bpln_1g08520, bpln_2g18550; formate dehydrogenase subunit delta: bpln_1g08500; formate dehydrogenase subunit gamma: bpln_1g08530, bpln_2g18540.
Formyl-CoA <=> Oxalyl-CoA. Oxalyl-CoA <=> Formyl-CoA + CO2 (R01908, EC 4.1.1.8). Catalysed by oxalyl-CoA decarboxylase: bpln_2g11760.
Formyl-CoA + Oxalate <=> Oxalyl-CoA + Formate. Formyl-CoA + Oxalate <=> Formate + Oxalyl-CoA (R07290, EC 2.8.3.16). Catalysed by formyl-CoA transferase: bpln_2g11750.
Formate <=> Oxalate. Oxalate <=> Formate + CO2 (R00522, EC 4.1.1.2). Catalysed by oxalate decarboxylase: bpln_1g07690.
4-Guanidinobutanamide <=> 4-Guanidinobutanoate. 4-Guanidinobutanamide + H2O <=> 4-Guanidinobutanoate + Ammonia (R03180, EC 3.5.1.4). Catalysed by amidase: bpln_1g01790, bpln_1g25050, bpln_2g10910, bpln_2g12740, bpln_2g16370, bpln_2g18430, bpln_2g21050.
4-Guanidinobutanoate <=> 4-Aminobutanoate. 4-Guanidinobutanoate + H2O <=> 4-Aminobutanoate + Urea (R01990, EC 3.5.3.7). Catalysed by guanidinobutyrase: bpln_2g05500.
L-Arginine <=> D-Arginine (R00567, EC 5.1.1.10). Catalysed by amino-acid racemase: bpln_1g25790.
D-Arginine <=> 5-Guanidino-2-oxopentanoate. D-Arginine + 2-Oxo acid <=> 5-Guanidino-2-oxopentanoate + D-Amino acid (R02924, EC 2.6.1.21). Catalysed by D-alanine transaminase: bpln_1g32850.
Indole <=> L-Tryptophan. L-Serine + Indole <=> L-Tryptophan + H2O (R00674, EC 4.2.1.20). Catalysed by tryptophan synthase alpha chain: bpln_2g18770; tryptophan synthase beta chain: bpln_2g18790.
3-Dehydroshikimate <=> Shikimate. Shikimate + NAD+ <=> 3-Dehydroshikimate + NADH + H+ (R06847, EC 1.1.1.24). Catalysed by quinate/shikimate dehydrogenase (NAD+): bpln_2g05340.
Pyridoxal phosphate <=> Pyridoxamine phosphate. Pyridoxamine phosphate + H2O + Oxygen <=> Pyridoxal phosphate + Ammonia + Hydrogen peroxide (R00277, EC 1.4.3.5). Catalysed by pyridoxamine 5'-phosphate oxidase: bpln_1g29780, bpln_2g02500.
Pyridoxamine phosphate <=> Pyridoxamine. ATP + Pyridoxamine <=> ADP + Pyridoxamine phosphate (R02493, EC 2.7.1.35). Catalysed by pyridoxine kinase: bpln_1g09860.
D-Gluconic acid <=> D-Glucono-1,5-lactone. D-Glucono-1,5-lactone + H2O <=> D-Gluconic acid (R01519, EC 3.1.1.17). Catalysed by gluconolactonase: bpln_2g15750.
D-Glucono-1,5-lactone <=> D-Glucose. D-Glucose + Ubiquinone <=> D-Glucono-1,5-lactone + Ubiquinol (R06620, EC 1.1.5.2). Catalysed by quinoprotein glucose dehydrogenase: bpln_2g13040.
D-Gluconic acid <=> 6-Phospho-D-gluconate. ATP + D-Gluconic acid <=> ADP + 6-Phospho-D-gluconate (R01737, EC 2.7.1.12). Catalysed by gluconokinase: bpln_1g05280.
2-Dehydro-3-deoxy-D-gluconate <=> (4S)-4,6-Dihydroxy-2,5-dioxohexanoate. 2-Dehydro-3-deoxy-D-gluconate + NAD+ <=> (4S)-4,6-Dihydroxy-2,5-dioxohexanoate + NADH + H+ (R01542, EC 1.1.1.127). Catalysed by 2-dehydro-3-deoxy-D-gluconate 5-dehydrogenase: bpln_1g25030.
Thiamine <=> 5-(2-Hydroxyethyl)-4-methylthiazole. Thiamine + Pyridine <=> Heteropyrithiamine + 5-(2-Hydroxyethyl)-4-methylthiazole (R02863, EC 2.5.1.2). Catalysed by thiamine pyridinylase: bpln_2g23690.
3-Hydroxy-9,10-secoandrosta-1,3,5(10)-triene-9,17-dione <=> 3,4-Dihydroxy-9,10-secoandrosta-1,3,5(10)-triene-9,17-dione. 3-Hydroxy-9,10-secoandrosta-1,3,5(10)-triene-9,17-dione + Reduced FMN + Oxygen <=> 3,4-Dihydroxy-9,10-secoandrosta-1,3,5(10)-triene-9,17-dione + FMN + H2O (R09819, EC 1.14.14.12). Catalysed by 3-hydroxy-9,10-secoandrosta-1,3,5(10)-triene-9,17-dione monooxygenase reductase component: bpln_2g03830.
3-Hydroxy-5,9,17-trioxo-4,5:9,10-disecoandrosta-1(10),2-dien-4-oate <=> 3-[(3aS,4S,7aS)-7a-Methyl-1,5-dioxo-octahydro-1H-inden-4-yl]propanoate. 3-Hydroxy-5,9,17-trioxo-4,5:9,10-disecoandrosta-1(10),2-dien-4-oate + H2O <=> 3-[(3aS,4S,7aS)-7a-Methyl-1,5-dioxo-octahydro-1H-inden-4-yl]propanoate + (2Z,4Z)-2-Hydroxyhexa-2,4-dienoate (R09883, EC 3.7.1.17). Catalysed by 4,5:9,10-diseco-3-hydroxy-5,9,17-trioxoandrosta-1(10),2-diene-4-oate hydrolase: bpln_1g12680.
dTTP <=> dTMP. dTTP + H2O <=> dTMP + Diphosphate (R11323, EC 3.6.1.-). Catalysed by nucleoside triphosphate pyrophosphatase: bpln_1g27510.
Thymidine <=> dTMP. dTMP + H2O <=> Thymidine + Orthophosphate (R01569, EC 3.1.3.5). Catalysed by 5'/3'-nucleotidase: bpln_1g21640.

The pathway described above: Metabolic pathways - Burkholderia plantarii ATCC 43733
KEGG pathway bpla01100
